One subsystem of GCA_000018045.1 (dienerlab/2026_strain_course), a genome-scale metabolic model of an organism or community that the file does not name: 5 reactions and 7 genes.

- NAD + L-Threonine → H+ + NADH + L-2-Amino-acetoacetate in the cytosol. L-Threonine:NAD+ oxidoreductase (EC 1.1.1.103), encoded by CP000822_1_2578 or CP000822_1_284 or CP000822_1_3465 or CP000822_1_4187 or CP000822_1_4212.
- H2O + O2 + Tyramine → H2O2 + NH3 + 4-Hydroxyphenylacetaldehyde in the cytosol. Tyramine:oxygen oxidoreductase(deaminating)(flavin-containing) (EC 1.4.3.4), encoded by CP000822_1_417 or CP000822_1_627.
- H2O + O2 + Aminoacetone → H2O2 + NH3 + 2-Oxopropanal in the cytosol. Aminoacetone:oxygen oxidoreductase(deaminating)(flavin-containing) (EC 1.4.3.4), encoded by CP000822_1_417 or CP000822_1_627.
- H2O + O2 + Phenethylamine → H2O2 + NH3 + alpha-Tolualdehyde in the cytosol. Phenethylamine:oxygen oxidoreductase (deaminating) (EC 1.4.3.4), encoded by CP000822_1_417 or CP000822_1_627.
- H2O + O2 + Dopamine → H2O2 + NH3 + Protocatechuatealdehyde in the cytosol. 4-(2-Aminoethyl)-1,2-benzenediol:oxygen oxidoreductase(deaminating)(flavin-containing) (EC 1.4.3.4), encoded by CP000822_1_417 or CP000822_1_627.

Subsystem: L-threonine degradation III (to methylglyoxal)